Pathway: Riboflavin metabolism - Thermofilum adornatum 1910b
KEGG pathway thb00740
Organism: Thermofilum adornatum 1910b (Prokaryotes > Archaea > Thermoproteota > Thermofilum)
Derived from the reference map by orthology, which does not show that the pathway is active here.
Class: Metabolism > Metabolism of cofactors and vitamins

## Reactions
  FMN => FAD. ATP + FMN <=> Diphosphate + FAD (R00161, EC 2.7.7.2). Catalysed by FAD synthetase: N186_04690.
  Riboflavin => FMN. CTP + Riboflavin <=> CDP + FMN (R08574, EC 2.7.1.161). Catalysed by riboflavin kinase, archaea type: N186_01410.
  Dimethylallyl diphosphate => Dimethylallyl phosphate. Dimethylallyl diphosphate + H2O <=> Dimethylallyl phosphate + Orthophosphate (R12896, EC 3.6.1.-). Catalysed by ADP-ribose diphosphatase: N186_00255.
